ubiquinol-8 biosynthesis (eukaryotic) in Parabacteroides sp. HGS0025
Subsystem of 1078087.0 (lanl/friendlyNets), a genome-scale metabolic model of Parabacteroides sp. HGS0025. It holds 3 reactions.
The model file names no subsystems; reactions are grouped by the subsystem or pathway that their identifiers have in BiGG, VMH, KEGG or MetaCyc, so a group may be only a fragment of its pathway.

reaction | equation | compartment | EC | gene rule | PMID
RXN-9277 | NADPH + O2 + H+ + 3-Octaprenyl-4-hydroxybenzoate -> 3,4-dihydroxy-5-all-trans-octaprenylbenzoate + H2O + NADP | cytosol | 1.14.13.- | - | -
3-octaprenyl-4,5-dihydroxybenzoate methyltransferase | S-Adenosyl-L-methionine + 3,4-dihydroxy-5-all-trans-octaprenylbenzoate -> S-Adenosyl-homocysteine + H+ + 3-(3,7,11,15,19,23-octamethyltetracosa-2,6,10,14,18,22-hexaenyl) -4-hydroxy-5-methoxy-benzoic acid | cytosol | 2.1.1.114 | - | -
RXN-9283 | 3-(3,7,11,15,19,23-octamethyltetracosa-2,6,10,14,18,22-hexaenyl) -4-hydroxy-5-methoxy-benzoic acid + H+ -> CO2 + 2-Octaprenyl-6-methoxyphenol | cytosol | 4.1.1.- | - | -